Reactions with no subsystem in an organism or community that the file does not name
Subsystem of miBC2022_Anaerocaecibacter_muris_CLA_AA_M11-draft (thh32/MiMiC2), a genome-scale metabolic model of an organism or community that the file does not name. It holds 68 reactions and 22 genes.

reaction | equation | compartment | EC | gene rule | PMID
D-Glucose-ABC transport | H2O [cytosol] + ATP [cytosol] + D-Glucose [extracellular space] => H+ [cytosol] + D-Glucose [cytosol] + ADP [cytosol] + Phosphate [cytosol] | several | 7.5.2.- | NODE_1_length_400106_cov_444.264081_214661_215773 | -
sulfate-transporting ATPase | H2O [cytosol] + ATP [cytosol] + Sulfate [extracellular space] => H+ [cytosol] + ADP [cytosol] + Phosphate [cytosol] + Sulfate [cytosol] | several | 3.6.3.25 | NODE_3_length_262420_cov_459.859973_128053_126956 | -
Bacterial Gram-positive biomass reaction | 36.5026 H2O + 0.00516549 TPP + 41.3099 ATP + 0.00516549 NAD + 0.302882 L-Glutamate + 0.302882 L-Glutamine + 0.00516549 NADP + 0.131709 L-Methionine + 0.00516549 S-Adenosyl-L-methionine + 0.25153 L-Serine + 0.00516549 CoA + 0.0434226 UTP + 0.172125 L-Aspartate + 0.31049 L-Alanine + 0.475007 Glycine + 0.0652348 GTP + 0.375631 L-Lysine + 0.172125 L-Asparagine + 0.00729432 Sulfate + 0.00516549 Riboflavin + 0.0401911 CTP + 0.0632392 L-Tryptophan + 0.204458 L-Phenylalanine + 0.128856 L-Tyrosine + 0.21682 L-Threonine + 0.0660921 L-Cysteine + 0.00516549 Tetrahydrofolate + 0.00516549 10-Formyltetrahydrofolate + 0.224428 L-Arginine + 0.403209 L-Leucine + 0.0142772 dATP + 0.0950965 L-Histidine + 0.357087 L-Valine + 0.02779 dGTP + 0.313819 L-Isoleucine + 0.00516549 FAD + 0.00516549 Heme + 0.00729432 Zn2+ + 0.00516549 Putrescine + 0.00729432 Co2+ + 0.00516549 Spermidine + 0.00729432 fe3 + 0.00729432 Ca2+ + 0.00729432 Cu2+ + 0.00729432 Fe2+ + 0.00516549 GSH + 0.186865 L-Proline + 0.00516549 ACP + 0.00729432 K+ + 0.00729432 Mg + 0.00868944 phosphatidylethanolamine dioctadecanoyl + 0.00189231 glycerol teichoic acid (n=45), linked, unsubstituted + 0.00189231 glycerol teichoic acid (n=45), linked, glucose substituted + 0.00189231 glycerol teichoic acid (n=45), linked, D-ala substituted + 0.00868944 Diisoheptadecanoylphosphatidylethanolamine + 0.00868944 Dianteisoheptadecanoylphosphatidylethanolamine + 0.00516549 Siroheme + 0.0142772 TTP + 0.02779 dCTP + 0.00729432 Cl- + 0.00729432 Mn2+ + 0.00516549 5-Methyltetrahydrofolate + 0.00516549 Pyridoxal phosphate + 0.00516549 Calomide + 0.00868944 Phosphatidylglycerol dioctadecanoyl + 0.00868944 Stearoylcardiolipin (B. subtilis) + 0.00868944 Diisoheptadecanoylphosphatidylglycerol + 0.00868944 Isoheptadecanoylcardiolipin (B. subtilis) + 0.00868944 Dianteisoheptadecanoylphosphatidylglycerol + 0.00868944 Anteisoheptadecanoylcardiolipin (B. subtilis) + 0.00189231 Bactoprenyl diphosphate + 0.00189231 tcam + 0.00189231 Peptidoglycan polymer (n subunits) + 0.00189231 Stearoyllipoteichoic acid (n=24), linked, unsubstituted + 0.00189231 Isoheptadecanoyllipoteichoic acid (n=24), linked, unsubstituted + 0.00189231 Anteisoheptadecanoyllipoteichoic acid (n=24), linked, unsubstituted + 0.00189231 Stearoyllipoteichoic acid (n=24), linked, glucose substituted + 0.00189231 Isoheptadecanoyllipoteichoic acid (n=24), linked, glucose substituted + 0.00189231 Anteisoheptadecanoyllipoteichoic acid (n=24), linked, glucose substituted + 0.00189231 Stearoyllipoteichoic acid (n=24), linked, N-acetyl-D-glucosamine + 0.00189231 Isoheptadecanoyllipoteichoic acid (n=24), linked, N-acetyl-D-glucosamine + 0.00189231 Anteisoheptadecanoyllipoteichoic acid (n=24), linked, N-acetyl-D-glucosamine + 0.00189231 Stearoyllipoteichoic acid (n=24), linked, D-alanine substituted + 0.00189231 Isoheptadecanoyllipoteichoic acid (n=24), linked, D-alanine substituted + 0.00189231 Anteisoheptadecanoyllipoteichoic acid (n=24), linked, D-alanine substituted => 41.257 H+ + 41.257 ADP + 41.2497 Phosphate + 0.285898 PPi + 0.00756924 Peptidoglycan polymer (n-1 subunits) + 0.00516549 apo-ACP + 0.00516549 Dimethylbenzimidazole + 0.00516549 Cobinamide + Biomass | cytosol | - | - | -
ATP phosphohydrolase (glycerol-3-phosphate-importing) | H2O [cytosol] + ATP [cytosol] + Glycerol-3-phosphate [extracellular space] => H+ [cytosol] + ADP [cytosol] + Phosphate [cytosol] + Glycerol-3-phosphate [cytosol] | several | 3.6.3.20, 7.6.2.j | NODE_1_length_400106_cov_444.264081_214661_215773 | -
putrescine transport via ABC system | H2O [cytosol] + ATP [cytosol] + Putrescine [extracellular space] => H+ [cytosol] + ADP [cytosol] + Phosphate [cytosol] + Putrescine [cytosol] | several | 3.6.3.31 | NODE_3_length_262420_cov_459.859973_128053_126950 | -
spermidine transport via ABC system | H2O [cytosol] + ATP [cytosol] + Spermidine [extracellular space] => H+ [cytosol] + ADP [cytosol] + Phosphate [cytosol] + Spermidine [cytosol] | several | 3.6.3.31 | NODE_3_length_262420_cov_459.859973_128053_126950 | -
Uracil permease | H+ [extracellular space] + Uracil [extracellular space] <=> H+ [cytosol] + Uracil [cytosol] | several | 2.A.40.-.- | - | -
transport of uracil [extraorganism-cytosol](secondary symport) | H+ [extracellular space] + Uracil [periplasm] <=> H+ [cytosol] + Uracil [cytosol] | several | - | - | -
iron (II) transport via ABC system | H2O [cytosol] + ATP [cytosol] + Fe2+ [extracellular space] => H+ [cytosol] + ADP [cytosol] + Phosphate [cytosol] + Fe2+ [cytosol] | several | - | NODE_8_length_73368_cov_449.581640_37735_36452 | -
Na(+)-transporting ATPase | H2O [cytosol] + ATP [cytosol] + Na+ [cytosol] => H+ [cytosol] + ADP [cytosol] + Phosphate [cytosol] + Na+ [extracellular space] | several | 3.6.3.7, 7.2.2.1, 7.2.2.3 | NODE_1_length_400106_cov_444.264081_360266_361675 or NODE_1_length_400106_cov_444.264081_357879_359396 or NODE_1_length_400106_cov_444.264081_388046_390691 or NODE_2_length_399085_cov_448.486211_234838_236556 or NODE_2_length_399085_cov_448.486211_236595_237956 or NODE_2_length_399085_cov_448.486211_238031_238612 | -
Mercury (Hg+2) ABC transporter (periplasm) | H2O [cytosol] + ATP [cytosol] + Hg2+ [cytosol] => H+ [cytosol] + ADP [cytosol] + Phosphate [cytosol] + Hg2+ [extracellular space] | several | - | NODE_1_length_400106_cov_444.264081_105278_107068 | -
K(+)-importing ATPase | H2O [cytosol] + ATP [cytosol] + K+ [extracellular space] => H+ [cytosol] + ADP [cytosol] + Phosphate [cytosol] + K+ [cytosol] | several | 3.6.3.10, 3.6.3.12, 7.2.2.d | NODE_1_length_400106_cov_444.264081_388046_390691 | -
Mg2+-importing ATPase | H2O [cytosol] + ATP [cytosol] + Mg [extracellular space] => H+ [cytosol] + ADP [cytosol] + Phosphate [cytosol] + Mg [cytosol] | several | 3.6.3.2, 7.2.2.m | NODE_1_length_400106_cov_444.264081_388019_390595 | -
maltose transport in via proton symport | Maltose [extracellular space] + H+ [extracellular space] <=> H+ [cytosol] + Maltose [cytosol] | several | - | NODE_1_length_400106_cov_444.264081_214661_215773 or NODE_3_length_262420_cov_459.859973_42492_41254 | -
Lead (Pb+2) ABC transporter | H2O [cytosol] + ATP [cytosol] + Pb [cytosol] => H+ [cytosol] + ADP [cytosol] + Phosphate [cytosol] + Pb [extracellular space] | several | - | NODE_1_length_400106_cov_444.264081_105278_107068 | -
H+/K+ gastric/non-gastric P-ATPase and ABC ATPase | H2O [cytosol] + ATP [cytosol] + K+ [extracellular space] => ADP [cytosol] + Phosphate [cytosol] + H+ [extracellular space] + K+ [cytosol] | several | - | NODE_1_length_400106_cov_444.264081_388046_390691 | -
Na+/K+-exchanging ATPase | H2O [cytosol] + ATP [cytosol] + Na+ [cytosol] + K+ [extracellular space] => H+ [cytosol] + ADP [cytosol] + Phosphate [cytosol] + Na+ [extracellular space] + K+ [cytosol] | several | - | NODE_1_length_400106_cov_444.264081_388046_390691 | -
CoA transporter | CoA [extracellular space] <=> CoA [cytosol] | several | - | NODE_5_length_175385_cov_428.275281_87167_88249 | -
rxn11140 | H2O [cytosol] + ATP [cytosol] + Maltodextrin [extracellular space] => H+ [cytosol] + ADP [cytosol] + Phosphate [cytosol] + Maltodextrin [cytosol] | several | - | NODE_1_length_400106_cov_444.264081_214661_215773 or NODE_3_length_262420_cov_459.859973_41140_40283 or NODE_3_length_262420_cov_459.859973_42492_41254 | -
folate ABC transporter | H2O [cytosol] + ATP [cytosol] + Folate [extracellular space] => H+ [cytosol] + ADP [cytosol] + Phosphate [cytosol] + Folate [cytosol] | several | - | NODE_6_length_149507_cov_461.764699_105848_106684 or NODE_6_length_149507_cov_461.764699_105022_105798 | -
Siroheme transport via ABC system | H2O [cytosol] + ATP [cytosol] + Siroheme [extracellular space] => H+ [cytosol] + ADP [cytosol] + Phosphate [cytosol] + Siroheme [cytosol] | several | - | NODE_2_length_399085_cov_448.486211_267896_266217 | -
H2Ot5 | H2O [extracellular space] <=> H2O [cytosol] | several | - | - | -
Ammonia transport via diffusion | NH3 [extracellular space] <=> NH3 [cytosol] | several | - | - | -
CO2 transporter via diffusion | CO2 [extracellular space] <=> CO2 [cytosol] | several | - | - | -
O2 transport via diffusion | O2 [extracellular space] <=> O2 [cytosol] | several | - | - | -
5-Methylthio-D-ribose transport in/out via proton symport | H+ [extracellular space] + 5-Methylthio-D-ribose [extracellular space] <=> H+ [cytosol] + 5-Methylthio-D-ribose [cytosol] | several | - | - | -
acetate reversible transport via proton symport | H+ [extracellular space] + Acetate [extracellular space] <=> H+ [cytosol] + Acetate [cytosol] | several | 2.A.1.13.- | - | -
propionate transp or t in via proton symp or t | H+ [extracellular space] + Propionate [extracellular space] <=> H+ [cytosol] + Propionate [cytosol] | several | 2.A.20.-.- | - | -
Urea transport via facilitate diffusion | Urea [extracellular space] <=> Urea [cytosol] | several | - | - | -
(R)-Propane-1,2-diol transport via diffusion (extracellular to periplasm) | (R)-1,2-Propanediol [cytosol] <=> (R)-1,2-Propanediol [extracellular space] | several | - | - | -
(S)-Propane-1,2-diol transport via diffusion (extracellular to periplasm) | 1,2-Propanediol [cytosol] <=> 1,2-Propanediol [extracellular space] | several | - | - | -
acetaldehyde transport via diffusion (extracellular to periplasm) | Acetaldehyde [cytosol] <=> Acetaldehyde [extracellular space] | several | - | - | -
Cyanide transport via diffusion (extracellular to periplasm) | HCN [cytosol] <=> HCN [extracellular space] | several | - | - | -
Dimethyl sulfoxide transport via diffusion (extracellular to periplasm) | DMSO [cytosol] <=> DMSO [extracellular space] | several | - | - | -
Dimethyl sulfide transport via diffusion (extracellular to periplasm) | Methyl sulfide [cytosol] <=> Methyl sulfide [extracellular space] | several | - | - | -
ethanol transport via diffusion (extracellular to periplasm) | Ethanol [cytosol] <=> Ethanol [extracellular space] | several | - | - | -
formaldehyde transport via diffusion (extracellular to periplasm) | Formaldehyde [cytosol] <=> Formaldehyde [extracellular space] | several | - | - | -
Glyceraldehyde transport via diffusion (extracellular to periplasm) | D-Glyceraldehyde [cytosol] <=> D-Glyceraldehyde [extracellular space] | several | - | - | -
hydrogen peroxide transport via diffusion (external) | H2O2 [cytosol] <=> H2O2 [extracellular space] | several | - | - | -
h2s transport (periplasm) | H+ [cytosol] + H2S [cytosol] <=> H+ [extracellular space] + H2S [extracellular space] | several | - | - | -
hydrogen transport via diffusion (extracellular to periplasm) | H2 [cytosol] <=> H2 [extracellular space] | several | - | - | -
Indole transport via diffusion (extracellular to periplasm) | indol [cytosol] <=> indol [extracellular space] | several | - | - | -
molybdate transport via diffusion (extracellular to periplasm) | Molybdate [cytosol] <=> Molybdate [extracellular space] | several | - | - | -
nitrious oxide transport via diffusion (extracellular to periplasm) | Nitrous oxide [cytosol] <=> Nitrous oxide [extracellular space] | several | - | - | -
nitric oxide transport via diffusion (extracellular to periplasm) | NO [cytosol] <=> NO [extracellular space] | several | - | - | -
propanal transport via diffusion (extracellular to periplasm) | Propanal [cytosol] <=> Propanal [extracellular space] | several | - | - | -
Trimethylamine N-oxide transport via diffusion (extracellular to periplasm) | (CH3)3NO [cytosol] <=> (CH3)3NO [extracellular space] | several | - | - | -
Methane Transport | Methane [extracellular space] <=> Methane [cytosol] | several | - | - | -
CO transporter via diffusion | H+ [extracellular space] + CO [cytosol] <=> H+ [cytosol] + CO [extracellular space] | several | - | - | -
Nitrogen exchange, diffusion | N2 [extracellular space] <=> N2 [cytosol] | several | - | - | -
rxn11319 | ACTN [cytosol] <=> ACTN [extracellular space] | several | - | - | -
(R,R)-butanediol transport | BDOH [cytosol] <=> BDOH [extracellular space] | several | - | - | -
Ex16 | hn [extracellular space] <=> hn [cytosol] | several | - | - | -
TrnRxn_cpd03662 | n-Butanol [cytosol] <=> n-Butanol [extracellular space] | several | - | - | -
Acetone diffusion | Acetone [cytosol] <=> Acetone [extracellular space] | several | - | - | -
rxn90023_c0 | 1,3-Propanediol [cytosol] <=> 1,3-Propanediol [extracellular space] | several | - | - | -
Heme transport via ABC system | H2O [cytosol] + ATP [cytosol] + Heme [extracellular space] => H+ [cytosol] + ADP [cytosol] + Phosphate [cytosol] + Heme [cytosol] | several | - | NODE_2_length_399085_cov_448.486211_267896_266217 | -
heme-transporting ATPase | H2O [cytosol] + ATP [cytosol] + Heme [cytosol] => H+ [cytosol] + ADP [cytosol] + Phosphate [cytosol] + Heme [extracellular space] | several | 3.6.3.41 | NODE_2_length_399085_cov_448.486211_267896_266217 | -
zinc transport via ABC system | H2O [cytosol] + ATP [cytosol] + Zn2+ [extracellular space] => H+ [cytosol] + ADP [cytosol] + Phosphate [cytosol] + Zn2+ [cytosol] | several | 3.A.1.15.-, 7.2.2.s | NODE_1_length_400106_cov_444.264081_105269_107059 | -
Zn2+-exporting ATPase | H2O [cytosol] + ATP [cytosol] + Zn2+ [cytosol] => H+ [cytosol] + ADP [cytosol] + Phosphate [cytosol] + Zn2+ [extracellular space] | several | 3.6.3.5, 7.2.2.j | NODE_1_length_400106_cov_444.264081_105269_107059 | -
Cobalt-ABC transport | H2O [cytosol] + ATP [cytosol] + Co2+ [extracellular space] => H+ [cytosol] + ADP [cytosol] + Phosphate [cytosol] + Co2+ [cytosol] | several | - | NODE_1_length_400106_cov_444.264081_105269_107059 or NODE_6_length_149507_cov_461.764699_105004_105768 | -
Cobalt (Co+2) ABC transporter (periplasm) | H2O [cytosol] + ATP [cytosol] + Co2+ [cytosol] => H+ [cytosol] + ADP [cytosol] + Phosphate [cytosol] + Co2+ [extracellular space] | several | - | NODE_1_length_400106_cov_444.264081_105269_107059 or NODE_6_length_149507_cov_461.764699_105004_105768 | -
calcium efflux  via ABC system | H2O [cytosol] + ATP [cytosol] + Ca2+ [cytosol] => H+ [cytosol] + ADP [cytosol] + Phosphate [cytosol] + Ca2+ [extracellular space] | several | 3.6.3.-, 3.6.3.8, 7.2.2.h | NODE_1_length_400106_cov_444.264081_388046_390691 | -
calcium transport via ABC system | H2O [cytosol] + ATP [cytosol] + Ca2+ [extracellular space] => H+ [cytosol] + ADP [cytosol] + Phosphate [cytosol] + Ca2+ [cytosol] | several | 3.6.3.- | NODE_1_length_400106_cov_444.264081_388046_390691 | -
Cadmium-translocating P-type ATPase | H2O [cytosol] + ATP [cytosol] + Cd2+ [cytosol] => H+ [cytosol] + ADP [cytosol] + Phosphate [cytosol] + Cd2+ [extracellular space] | several | 3.6.3.3, 3.6.3.46, 3.A.3.-.- | NODE_1_length_400106_cov_444.264081_105278_107068 or NODE_3_length_262420_cov_459.859973_52891_50693 | -
cadmium transport in via ABC system | H2O [cytosol] + ATP [cytosol] + Cd2+ [extracellular space] => H+ [cytosol] + ADP [cytosol] + Phosphate [cytosol] + Cd2+ [cytosol] | several | - | NODE_1_length_400106_cov_444.264081_105278_107068 or NODE_3_length_262420_cov_459.859973_52891_50693 | -
Copper-transporting ATPase | H2O [cytosol] + ATP [cytosol] + Cu2+ [cytosol] => H+ [cytosol] + ADP [cytosol] + Phosphate [cytosol] + Cu2+ [extracellular space] | several | 3.6.3.-, 3.6.3.4, 3.A.3.-.- | NODE_3_length_262420_cov_459.859973_52906_50696 | -
Copper transport via ABC system | H2O [cytosol] + ATP [cytosol] + Cu2+ [extracellular space] => H+ [cytosol] + ADP [cytosol] + Phosphate [cytosol] + Cu2+ [cytosol] | several | - | NODE_3_length_262420_cov_459.859973_52906_50696 | -